Acarbose and validamycin biosynthesis - Salmonella enterica subsp. enterica serovar Typhimurium SL1344
KEGG pathway sey00525
Organism: Salmonella enterica subsp. enterica serovar Typhimurium SL1344 (Prokaryotes > Bacteria > Enterobacteria > Salmonella)
Projected from a reference pathway through KEGG orthologs, so not all of it need apply to this organism.
Class: Metabolism > Biosynthesis of other secondary metabolites

Reactions
D-Glucose 1-phosphate => dTDP-glucose. dTTP + D-Glucose 1-phosphate <=> Diphosphate + dTDP-glucose (R02328, EC 2.7.7.24). Catalysed by glucose-1-phosphate thymidylyltransferase: rfbA (SL1344_2072).
dTDP-glucose => dTDP-4-oxo-6-deoxy-D-glucose. dTDP-glucose <=> dTDP-4-oxo-6-deoxy-D-glucose + H2O (R06513, EC 4.2.1.46). Catalysed by dTDP-glucose 4,6-dehydratase: rfbB (SL1344_2074), rffG (SL1344_3881).
